Pentose and glucuronate interconversions in Escherichia coli P0302308 1
Subsystem of AGORA2 Escherichia coli P0302308 1, a genome-scale metabolic model of Escherichia coli P0302308 1, version 2.01. It holds 17 reactions and 17 genes.

reaction | equation | compartment | EC | gene rule | PMID
arabinose-5-phosphate isomerase | D-ribulose 5-phosphate(2-) <=> D-Arabinose 5-phosphate | cytosol | 5.3.1.13 | ECP03023081_RS20900 | -
altronate hydrolase | D-Altronate => 2-Dehydro-3-deoxy-D-gluconate + H2O | cytosol | 4.2.1.7 | ECP03023081_RS20350 | -
2-dehydro-3-deoxygluconokinase | 2-Dehydro-3-deoxy-D-gluconate + ATP => 2-Dehydro-3-deoxy-D-gluconate 6-phosphate + ADP + H+ | cytosol | 2.7.1.178, 2.7.1.45 | ECP03023081_RS23310 | -
L-arabinose isomerase | L-arabinose <=> L-Ribulose | cytosol | 5.3.1.4 | ECP03023081_RS02930 | -
glucuronate isomerase (D-glucuronate) | D-glucuronate <=> D-Fructuronate | cytosol | 5.3.1.12 | ECP03023081_RS20355 | -
Mannonate oxidoreductase | D-Mannonate + NAD+ <=> D-Fructuronate + H+ + NADH | cytosol | 1.1.1.57 | ECP03023081_RS02205 or ECP03023081_RS12270 | -
glucuronate isomerase (D-galacturonate) | D-Galacturonate <=> D-Tagaturonate | cytosol | 5.3.1.12 | ECP03023081_RS20355 | -
tagaturonate reductase | D-Altronate + NAD+ <=> H+ + NADH + D-Tagaturonate | cytosol | 1.1.1.58 | ECP03023081_RS12125 | -
3-keto-L-gulonate 6-phosphate decarboxylase | 3-keto-L-gulonate-6-phosphate + H+ => CO2 + L-Xylulose 5-phosphate | cytosol | 4.1.1.85 | ECP03023081_RS01485 | -
L-ribulose-5-phosphate 3-epimerase | L-Ribulose 5-phosphate <=> L-Xylulose 5-phosphate | cytosol | 5.1.3.22, 5.-.-.- | 1116153.3.295_37.peg or 1116153.3.4451_38.peg | -
Lacaldehyde reductase (R-propane-1,2-diol forming), NADPH | H+ + (R)-lactaldehyde + NADPH <=> (R)-propane-1,2-diol + NADP+ | cytosol | 1.1.1.21 | ECP03023081_RS14530 | -
D-mannonate hydrolyase | D-Mannonate => 2-Dehydro-3-deoxy-D-gluconate + H2O | cytosol | 4.2.1.8 | ECP03023081_RS02200 | -
L-ribulose-phosphate 4-epimerase | L-Ribulose 5-phosphate <=> D-xylulose 5-phosphate(2-) | cytosol | 5.1.3.4 | ECP03023081_RS02925 | -
Rhamnulokinase | ATP + L-xylulose <=> ADP + H+ + L-Xylulose 1-phosphate | cytosol | 2.7.1.5 | ECP03023081_RS24480 | -
xylose isomerase | aldehydo-D-xylose <=> D-xylulose | cytosol | 5.3.1.5 | ECP03023081_RS23535 | -
3-Dehydro-L-gulonate:NAD+ 2-oxidoreductase | 3-dehydro-L-gulonate + NADP+ <=> (4R,5S)-4,5,6-trihydroxy-2,3-dioxohexanoate + H+ + NADPH | cytosol | 1.1.1.130 | ECP03023081_RS23590 | -
2,3 dioxo-L-gulonate reductase | (4R,5S)-4,5,6-trihydroxy-2,3-dioxohexanoate + H+ + NADH => 3-dehydro-L-gulonate + NAD+ | cytosol | 1.1.1.- | ECP03023081_RS23590 | -